Methane metabolism in Escherichia coli 9 0111
Subsystem of AGORA2 Escherichia coli 9 0111, a genome-scale metabolic model of Escherichia coli 9 0111, version 2.01. It holds 5 reactions and 6 genes.

1. 6-phospho-3-hexuloisomerase, EC 5.3.1.27
   D-arabino-6-Phospho-hex-3-ulose <-> D-Fructose 6-phosphate  (cytosol)
   Genes: WP_001149592.1 or EC90111_RS10490

2. alpha,beta-Dihydroxyethyl-TPP:formaldehyde glycolaldehydetransferase
   alpha,beta-Dihydroxyethyl-ThDP + formaldehyde <-> glycerone + H+ + Thiamine diphosphate  (cytosol)
   Genes: WP_000006801.1

3. D-Xylulose-5-phosphate:formaldehyde glycolaldehydetransferase
   formaldehyde + D-xylulose 5-phosphate(2-) <-> glycerone + Glyceraldehyde 3-phosphate  (cytosol)
   Genes: WP_000006801.1

4. formaldehyde dehydrogenase, EC 1.1.1, 1.1.1.284
   hydroxymethylglutathione + NAD+ <-> S-formylglutathionate(1-) + H+ + NADH  (cytosol)
   Genes: WP_000842102.1 or EC90111_RS02275

5. S-(hydroxymethyl)glutathione:NADP+ oxidoreductase, EC 1.1.1.284
   S-(hydroxymethyl)glutathione(1-) + NADP+ <-> S-formylglutathionate(1-) + H+ + NADPH  (cytosol)
   Genes: WP_000646151.1 or (EC90111_RS02275 or WP_000842102.1)

Genes: WP_001149592.1, EC90111_RS10490, WP_000006801.1, WP_000842102.1, EC90111_RS02275, WP_000646151.1